Path2Models BMID000000141352: Caprolactam degradation
Organism: Eggerthella sp. (strain YY7918)
1 reaction and 2 genes.
The model assigns no subsystems; reactions are grouped by the KEGG pathway of their KEGG reaction, so a group may be only a fragment of its pathway. Arrows are two-way because the pipeline did not curate directions.

1. R06943, EC 1.3.99.-
   FAD + cis-3,4-dehydroadipyl-CoA <=> FADH2 + 2,3-didehydroadipoyl-CoA  (intracellular)
   Genes: EGYY_11450 or EGYY_14740

Genes: EGYY_11450, EGYY_14740